Path2Models BMID000000141676: Pentose phosphate pathway
Organism: Pasteurella multocida (strain Pm70)
21 reactions and 24 genes.
The model assigns no subsystems; reactions are grouped by the KEGG pathway of their KEGG reaction, so a group may be only a fragment of its pathway. Arrows are two-way because the pipeline did not curate directions.

1. D-fructose-1,6-bisphosphate D-glyceraldehyde-3-phosphate-lyase (glycerone-phosphate-forming) (MNXR2184_i), EC 4.1.2.13
   D-fructofuranose 1,6-bisphosphate(4-) <=> D-glyceraldehyde 3-phosphate + glycerone phosphate  (intracellular)
   Genes: PM1373 or PM1861

2. 2-dehydro-3-deoxy-D-gluconate-6-phosphate D-glyceraldehyde-3-phosphate-lyase (MNXR1488_i), EC 4.1.2.-, 4.1.2.14
   pyruvate + D-glyceraldehyde 3-phosphate <=> 2-dehydro-3-deoxy-6-phosphonato-D-gluconate(3-)  (intracellular)
   Genes: PM0947

3. 2-deoxy-D-ribose-5-phosphate acetaldehyde-lyase (D-glyceraldehyde-3-phosphate-forming) (MNXR1794_i), EC 4.1.2.4
   D-glyceraldehyde 3-phosphate + acetaldehyde <=> 2-deoxy-D-ribofuranose 5-phosphate(2-)  (intracellular)
   Genes: PM1343

4. R02750 (MNXR34453_i), EC 2.7.1.15
   H(+) + 2-deoxy-D-ribofuranose 5-phosphate(2-) + ADP <=> ATP + Deoxyribose  (intracellular)
   Genes: PM0152

5. Sedoheptulose-7-phosphate:D-glyceraldehyde-3-phosphate glycolaldehyde transferase (MNXR56324_i), EC 2.2.1.1
   sedoheptulose 7-phosphate(2-) + D-glyceraldehyde 3-phosphate <=> D-xylulose 5-phosphate(2-) + D-ribose 5-phosphate  (intracellular)
   Genes: PM1242 or PM1638

6. ATP:D-ribose-5-phosphate diphosphotransferase (MNXR55861_i), EC 2.7.6.1
   H(+) + AMP + 5-phosphoribosyl diphosphate <=> ATP + D-ribose 5-phosphate  (intracellular)
   Genes: PM0244

7. ATP:D-ribose 5-phosphotransferase (MNXR57089_i), EC 2.7.1.15
   H(+) + ADP + D-ribose 5-phosphate <=> ATP + beta-D-ribose  (intracellular)
   Genes: PM0152

8. D-ribose-5-phosphate aldose-ketose-isomerase (MNXR55894_i), EC 5.3.1.20, 5.3.1.6
   D-ribulose 5-phosphate(2-) <=> D-ribose 5-phosphate  (intracellular)
   Genes: PM1645 or PM1670

9. D-Ribulose-5-phosphate 3-epimerase (MNXR4653_i), EC 5.1.3.1
   D-xylulose 5-phosphate(2-) <=> D-ribulose 5-phosphate(2-)  (intracellular)
   Genes: PM1280 or PM1619

10. 6-phospho-D-gluconate:NADP+ 2-oxidoreductase (decarboxylating) (MNXR2793_i), EC 1.1.1.-, 1.1.1.44
   CO(2) + D-ribulose 5-phosphate(2-) + NADPH <=> 6-phosphonatooxy-D-gluconate + NADP(+)  (intracellular)
   Genes: PM1554

11. 6-Phospho-D-glucono-1,5-lactone lactonohydrolase (MNXR4190_i), EC 3.1.1.31
   H2O + 6-O-phosphono-D-glucono-1,5-lactone <=> H(+) + 6-phosphonatooxy-D-gluconate  (intracellular)
   Genes: PM1550

12. ATP:D-Gluconate 6-phosphotransferase (MNXR2794_i), EC 2.7.1.12
   H(+) + 6-phosphonatooxy-D-gluconate + ADP <=> ATP + D-gluconate  (intracellular)
   Genes: PM0792

13. D-Glucono-1,5-lactone lactonohydrolase (MNXR5689_i), EC 3.1.1.17
   H2O + D-glucono-1,5-lactone <=> H(+) + D-gluconate  (intracellular)
   Genes: PM1248

14. D-glucose-6-phosphate:NADP+ 1-oxidoreductase (MNXR2456_i), EC 1.1.1.49
   H(+) + 6-O-phosphono-D-glucono-1,5-lactone + NADPH <=> NADP(+) + beta-D-glucose 6-phosphate(2-)  (intracellular)
   Genes: PM1549

15. alpha-D-Glucose 6-phosphate ketol-isomerase (MNXR6501_i), EC 5.1.3.15, 5.3.1.9
   alpha-D-glucose 6-phosphate(2-) <=> beta-D-glucose 6-phosphate(2-)  (intracellular)
   Genes: PM0416 or PM0711

16. D-Fructose 6-phosphate:D-glyceraldehyde-3-phosphate glycolaldehyde transferase (MNXR35646_i), EC 2.2.1.1
   D-xylulose 5-phosphate(2-) + D-erythrose 4-phosphate(2-) <=> D-glyceraldehyde 3-phosphate + beta-D-fructofuranose 6-phosphate(2-)  (intracellular)
   Genes: PM1242 or PM1638

17. sedoheptulose-7-phosphate:D-glyceraldehyde-3-phosphate glyceronetransferase (MNXR35645_i), EC 2.2.1.2
   D-erythrose 4-phosphate(2-) + beta-D-fructofuranose 6-phosphate(2-) <=> sedoheptulose 7-phosphate(2-) + D-glyceraldehyde 3-phosphate  (intracellular)
   Genes: PM1602 or PM1639

18. ATP:D-fructose-6-phosphate 1-phosphotransferase (MNXR39694_i), EC 2.7.1.11
   H(+) + D-fructofuranose 1,6-bisphosphate(4-) + ADP <=> ATP + beta-D-fructofuranose 6-phosphate(2-)  (intracellular)
   Genes: PM0069 or PM0930 or PM1482

19. D-Fructose-1,6-bisphosphate 1-phosphohydrolase (MNXR39683_i), EC 3.1.3.11
   H2O + D-fructofuranose 1,6-bisphosphate(4-) <=> beta-D-fructofuranose 6-phosphate(2-) + phosphate  (intracellular)
   Genes: PM0930 or PM1482 or PM0069

20. alpha-D-Glucose 6-phosphate ketol-isomerase (MNXR35757_i), EC 5.3.1.9
   beta-D-fructofuranose 6-phosphate(2-) <=> alpha-D-glucose 6-phosphate(2-)  (intracellular)
   Genes: PM0416

21. ADP:D-fructose-6-phosphate 1-phosphotransferase (MNXR39702_i), EC 2.7.1.146
   H(+) + AMP + D-fructofuranose 1,6-bisphosphate(4-) <=> ADP + beta-D-fructofuranose 6-phosphate(2-)  (intracellular)
   Genes: PM0069 or PM0930 or PM1482

Genes: PM1373, PM1861, PM0069, PM0930, PM1482, PM0416, PM0711, PM0947, PM0152, PM1343, PM0244, PM1242, PM1638, PM1645, PM1670, PM1280, PM1619, PM1554, PM1550, PM1549, PM0792, PM1248, PM1602, PM1639